Cecum.out.p_ctg.gfa.seq.fa.len.circular.fa.152 (ParkinsonLab/ChickenGIT_modeling): PWY-8328
Organism: an organism or community that the file does not name
3 reactions.

- ATP + CoA + Acetate → H+ + AMP + PPi + Acetyl-CoA in the cytosol. Acetate:CoA ligase (AMP-forming) (EC 6.2.1.1), no gene assigned. KEGG R00235; MetaNetX MNXR95413.
- ATP + Acetate → PPi + Acetyl adenylate in the cytosol. ATP:acetate adenylyltransferase (EC 6.2.1.1), no gene assigned. KEGG R00316; MetaNetX MNXR105307.
- CoA + Acetyl adenylate → H+ + AMP + Acetyl-CoA in the cytosol. acetyl adenylate:CoA acetyltransferase (EC 6.2.1.1), no gene assigned. KEGG R00236; MetaNetX MNXR105304.